One subsystem of P_copri (behzadk/ParaGEM), a genome-scale metabolic model of an organism or community that the file does not name: 5 reactions and 6 genes.
The model file names no subsystems; reactions are grouped by the subsystem or pathway that their identifiers have in BiGG, VMH, KEGG or MetaCyc, so a group may be only a fragment of its pathway.

1. L-alanine dehydrogenase, EC 1.4.1.1
   L-Alanine + H2O + NAD+ => H+ + NADH + Ammonium + Pyruvate  (cytosol)
   Genes: EFB35057_1

2. Carboxyspermidine dehydrogenase, EC 1.5.1.43
   L-Aspartate 4-semialdehyde + H+ + NADPH + Putrescine => H2O + NADP+ + Carboxyspermidine  (cytosol)
   Genes: EFB34806_1

3. Carboxynorspermidine decarboxylase, EC 4.1.1.96
   H+ + Carboxyspermidine => CO2 + Spermidine  (cytosol)
   Genes: EFB33721_1

4. LL-diaminopimelate aminotransferase, EC 2.6.1.83
   LL-2,6-Diaminoheptanedioate + 2-Oxoglutarate => L-Glutamate + H+ + H2O + 2,3,4,5-Tetrahydrodipicolinate  (cytosol)
   Genes: EFB33691_1

5. Pyridoxal-5-phosphate synthase
   Glyceraldehyde 3-phosphate + L-Glutamine + Alpha-D-Ribose 5-phosphate => L-Glutamate + H+ + 3 H2O + Phosphate + Pyridoxal 5'-phosphate  (cytosol)
   Genes: EFB35592_1 and EFB35593_1

Subsystem: Amino Acid Metabolism